# Phosphatidylcholine Biosynthesis PC(20:4(5Z,8Z,11Z,14Z)/20:3(5Z,8Z,11Z)) (PW151949)

Organism: Bos taurus
Category: Metabolic
Propagated by homology from PW015594

## Description
Phosphatidylcholines (PC) are a class of phospholipids that incorporate a phosphocholine headgroup into a diacylglycerol backbone. They are the most abundant phospholipid in eukaryotic cell membranes and has both structural and signalling roles. In eukaryotes, there exist two phosphatidylcholine biosynthesis pathways: the Kennedy pathway and the methylation pathway. The Kennedy pathway begins with the direct phosphorylation of free choline into phosphocholine followed by conversion into CDP-choline and subsequently phosphatidylcholine. It is the major synthesis route in animals. The methylation pathway involves the 3 successive methylations of phosphatidylethanolamine to form phosphatidylcholine. The first reaction of the Kennedy pathway involves the cytosol-localized enzyme choline/ethanolamine kinase catalyzing the conversion of choline into phosphocholine. Second, choline-phosphate cytidylyltransferase, localized to the endoplasmic reticulum membrane, catalyzes the conversion of phosphocholine to CDP-choline. Last, choline/ethanolaminephosphotransferase catalyzes phosphatidylcholine biosynthesis from CDP-choline. It requires either magnesium or manganese ions as cofactors. A parallel Kennedy pathway forms phosphatidylethanolamine from ethanolamine - the only difference being a different enzyme, ethanolamine-phosphate cytidylyltransferase, catalyzing the second step. Phosphatidylethanolamine is also synthesized from phosphatidylserine in the mitochondrial membrane by phosphatidylserine decarboxylase. Phosphatidylethanolamine funnels into the methylation pathway in which phosphatidylethanolamine N-methyltransferase (PEMT) then catalyzes three sequential N-methylation steps to convert phosphatidylethanolamine to phosphatidylcholine. PEMT uses S-adenosyl-L-methionine as a methyl donor.

## Reactions among these elements
1. Ethanolamine + Adenosine triphosphate => O-Phosphoethanolamine + Adenosine diphosphate + Hydrogen Ion; enzyme: Choline/ethanolamine kinase
2. Cytidine triphosphate + O-Phosphoethanolamine => Pyrophosphate + CDP-ethanolamine; enzyme: Ethanolamine-phosphate cytidylyltransferase (PCYT2)
3. CDP-ethanolamine + DG(20:4(5Z,8Z,11Z,14Z)/20:3(5Z,8Z,11Z)/0:0) => Cytidine monophosphate + PE(20:4(5Z,8Z,11Z,14Z)/20:3(5Z,8Z,11Z)); enzyme: Choline/ethanolaminephosphotransferase
4. S-Adenosylmethionine + PE(20:4(5Z,8Z,11Z,14Z)/20:3(5Z,8Z,11Z)) => S-Adenosylhomocysteine + PE-NMe(20:4(5Z,8Z,11Z,14Z)/20:3(5Z,8Z,11Z)); enzyme: Phosphatidylethanolamine N-methyltransferase
5. PE-NMe(20:4(5Z,8Z,11Z,14Z)/20:3(5Z,8Z,11Z)) + S-Adenosylmethionine => PE-NMe2(20:4(5Z,8Z,11Z,14Z)/20:3(5Z,8Z,11Z)) + S-Adenosylhomocysteine; enzyme: Phosphatidylethanolamine N-methyltransferase
6. S-Adenosylmethionine + PE-NMe2(20:4(5Z,8Z,11Z,14Z)/20:3(5Z,8Z,11Z)) => S-Adenosylhomocysteine + PC(20:4(5Z,8Z,11Z,14Z)/20:3(5Z,8Z,11Z)); enzyme: Phosphatidylethanolamine N-methyltransferase
7. Choline + Adenosine triphosphate => Phosphorylcholine + Adenosine diphosphate; enzyme: Choline/ethanolamine kinase
8. Phosphorylcholine + Cytidine triphosphate + Hydrogen Ion => CDP-Choline + Pyrophosphate; enzyme: Choline-phosphate cytidylyltransferase (PCYT2)
9. CDP-Choline + DG(20:4(5Z,8Z,11Z,14Z)/20:3(5Z,8Z,11Z)/0:0) => Cytidine monophosphate + Hydrogen Ion + PC(20:4(5Z,8Z,11Z,14Z)/20:3(5Z,8Z,11Z)); enzyme: Choline/ethanolaminephosphotransferase
10. Phosphorylcholine => CDP-Choline; enzyme: Choline-phosphate cytidylyltransferase A (PCYT2)
11. PS(20:4(5Z,8Z,11Z,14Z)/20:3(5Z,8Z,11Z)) => PE(20:4(5Z,8Z,11Z,14Z)/20:3(5Z,8Z,11Z)) + Carbon dioxide; enzyme: Phosphatidylserine decarboxylase

## Proteins
Ethanolamine-phosphate cytidylyltransferase (PCYT2, Q5EA75); Phosphatidylethanolamine N-methyltransferase (PEMT, Q7YRH6); Choline-phosphate cytidylyltransferase; Choline/ethanolamine kinase; Choline/EthanolaminePhosphoTransferase

## Genes in the diagram
CHKA, CHPT1

## Metabolites
Adenosine diphosphate; Adenosine triphosphate; Carbon dioxide; CDP-Choline; CDP-ethanolamine; Choline; Cytidine monophosphate; Cytidine triphosphate; DG(20:4(5Z,8Z,11Z,14Z)/20:3(5Z,8Z,11Z)/0:0); Ethanolamine; Hydrogen Ion; O-Phosphoethanolamine; PC(20:4(5Z,8Z,11Z,14Z)/20:3(5Z,8Z,11Z)); PE(20:4(5Z,8Z,11Z,14Z)/20:3(5Z,8Z,11Z)); PE-NMe(20:4(5Z,8Z,11Z,14Z)/20:3(5Z,8Z,11Z)); PE-NMe2(20:4(5Z,8Z,11Z,14Z)/20:3(5Z,8Z,11Z)); Phosphorylcholine; PS(20:4(5Z,8Z,11Z,14Z)/20:3(5Z,8Z,11Z)); Pyrophosphate; S-Adenosylhomocysteine; S-Adenosylmethionine